Aminobenzoate degradation in Lactiplantibacillus plantarum
Subsystem of Lactobacillus plantarum strain B21 (Tjmoutinho/Lactobacillus), a genome-scale metabolic model of Lactiplantibacillus plantarum. It holds 3 reactions and 2 genes.
The model file names no subsystems; reactions are grouped by the subsystem or pathway that their identifiers have in BiGG, VMH, KEGG or MetaCyc, so a group may be only a fragment of its pathway.

1. Acylamide aminohydrolase (rxn03869_c), EC 3.5.1.4
   H2O + Benzamide => NH3 + Benzoate  (cytosol)
   Genes: 1590_._144_._peg_._403

2. rxn03721 (rxn03721_c), EC 3.1.8.1
   H2O + DNTP <=> H+ + PNP + DETP  (cytosol)
   Genes: 1590_._144_._peg_._586

3. rxn03837 (rxn03837_c), EC 3.1.8.1
   H2O + Paraoxon <=> H+ + PNP + Diethylphosphoric acid  (cytosol)
   Genes: 1590_._144_._peg_._586